AGORA2 Escherichia coli SEPT362: Transport, periplasmatic (part 5 of 5)
Organism: Escherichia coli SEPT362
1147 reactions.

930. beta-glucuronidase reaction product export SKF 104557  (N-Despropyl Ropinirole), periplasmatic
   SKF 104557 (N-Despropyl Ropinirole) [cytosol] → SKF 104557 (N-Despropyl Ropinirole) [periplasm]

931. SKF 104557  (N-Despropyl Ropinirole) diffusion extracellular to periplasm
   SKF 104557 (N-Despropyl Ropinirole) [extracellular space] ⇌ SKF 104557 (N-Despropyl Ropinirole) [periplasm]

932. SKF 96990 Glucuronide diffusion extracellular to periplasm
   SKF 96990 Glucuronide [extracellular space] ⇌ SKF 96990 Glucuronide [periplasm]

933. Glucuronate transport in via proton symport SKF 96990 Glucuronide, periplasmatic
   proton [periplasm] + SKF 96990 Glucuronide [periplasm] → proton [cytosol] + SKF 96990 Glucuronide [cytosol]

934. beta-glucuronidase reaction product export SKF 96990, periplasmatic
   SKF 96990 [cytosol] → SKF 96990 [periplasm]

935. SKF 96990 diffusion extracellular to periplasm
   SKF 96990 [extracellular space] ⇌ SKF 96990 [periplasm]

936. SKF 89124 Glucuronide diffusion extracellular to periplasm
   SKF 89124 Glucuronide [extracellular space] ⇌ SKF 89124 Glucuronide [periplasm]

937. Glucuronate transport in via proton symport SKF 89124 Glucuronide, periplasmatic
   proton [periplasm] + SKF 89124 Glucuronide [periplasm] → proton [cytosol] + SKF 89124 Glucuronide [cytosol]

938. beta-glucuronidase reaction product export Hydroxy Ropinirole, periplasmatic
   Hydroxy Ropinirole [cytosol] → Hydroxy Ropinirole [periplasm]

939. Hydroxy Ropinirole diffusion extracellular to periplasm
   Hydroxy Ropinirole [extracellular space] ⇌ Hydroxy Ropinirole [periplasm]

940. rosuvastatin-glucuronide diffusion extracellular to periplasm
   rosuvastatin-glucuronide [extracellular space] ⇌ rosuvastatin-glucuronide [periplasm]

941. Glucuronate transport in via proton symport rosuvastatin-glucuronide, periplasmatic
   proton [periplasm] + rosuvastatin-glucuronide [periplasm] → proton [cytosol] + rosuvastatin-glucuronide [cytosol]

942. beta-glucuronidase reaction product export rosuvastatin, periplasmatic
   rosuvastatin [cytosol] → rosuvastatin [periplasm]

943. rosuvastatin diffusion extracellular to periplasm
   rosuvastatin [extracellular space] ⇌ rosuvastatin [periplasm]

944. R-6-Hydroxywarfarin Glucuronate diffusion extracellular to periplasm
   R-6-Hydroxywarfarin Glucuronate [extracellular space] ⇌ R-6-Hydroxywarfarin Glucuronate [periplasm]

945. Glucuronate transport in via proton symport R-6-Hydroxywarfarin Glucuronate, periplasmatic
   R-6-Hydroxywarfarin Glucuronate [periplasm] + proton [periplasm] → R-6-Hydroxywarfarin Glucuronate [cytosol] + proton [cytosol]

946. beta-glucuronidase reaction product export R-6-Hydroxywarfarin, periplasmatic
   R-6-Hydroxywarfarin [cytosol] → R-6-Hydroxywarfarin [periplasm]

947. R-6-Hydroxywarfarin diffusion extracellular to periplasm
   R-6-Hydroxywarfarin [extracellular space] ⇌ R-6-Hydroxywarfarin [periplasm]

948. R-7-Hydroxy Warfarin Glucuronate diffusion extracellular to periplasm
   R-7-Hydroxy Warfarin Glucuronate [extracellular space] ⇌ R-7-Hydroxy Warfarin Glucuronate [periplasm]

949. Glucuronate transport in via proton symport R-7-Hydroxy Warfarin Glucuronate, periplasmatic
   R-7-Hydroxy Warfarin Glucuronate [periplasm] + proton [periplasm] → R-7-Hydroxy Warfarin Glucuronate [cytosol] + proton [cytosol]

950. beta-glucuronidase reaction product export R-7-Hydroxywarfarin, periplasmatic
   R-7-Hydroxywarfarin [cytosol] → R-7-Hydroxywarfarin [periplasm]

951. R-7-Hydroxywarfarin diffusion extracellular to periplasm
   R-7-Hydroxywarfarin [extracellular space] ⇌ R-7-Hydroxywarfarin [periplasm]

952. R-8-Hydroxywarfarin Glucuronate diffusion extracellular to periplasm
   R-8-Hydroxywarfarin Glucuronate [extracellular space] ⇌ R-8-Hydroxywarfarin Glucuronate [periplasm]

953. Glucuronate transport in via proton symport R-8-Hydroxywarfarin Glucuronate, periplasmatic
   R-8-Hydroxywarfarin Glucuronate [periplasm] + proton [periplasm] → R-8-Hydroxywarfarin Glucuronate [cytosol] + proton [cytosol]

954. beta-glucuronidase reaction product export R-8-Hydroxywarfarin, periplasmatic
   R-8-Hydroxywarfarin [cytosol] → R-8-Hydroxywarfarin [periplasm]

955. R-8-Hydroxywarfarin diffusion extracellular to periplasm
   R-8-Hydroxywarfarin [extracellular space] ⇌ R-8-Hydroxywarfarin [periplasm]

956. Salicin diffusion extracellular to periplasm
   Salicin [extracellular space] ⇌ Salicin [periplasm]

957. salicin transport via PEP:Pyr PTS, periplasmatic
   Phosphoenolpyruvate [cytosol] + Salicin [periplasm] → Pyruvate [cytosol] + Salicin 6-phosphate [cytosol]

958. D-glucitol diffusion extracellular to periplasm
   D-glucitol [extracellular space] ⇌ D-glucitol [periplasm]

959. D sorbitol transport via PEPPyr PTS, periplasmatic
   Phosphoenolpyruvate [cytosol] + D-glucitol [periplasm] → Pyruvate [cytosol] + D-Sorbitol 6-phosphate [cytosol]

960. beta-glucuronidase reaction product export Sb-611855 (Intermediate Of M3), periplasmatic
   Sb-611855 (Intermediate Of M3) [cytosol] → Sb-611855 (Intermediate Of M3) [periplasm]

961. Sb-611855 (Intermediate Of M3) diffusion extracellular to periplasm
   Sb-611855 (Intermediate Of M3) [extracellular space] ⇌ Sb-611855 (Intermediate Of M3) [periplasm]

962. beta-glucuronidase reaction product export Sb_Y (Intermediate Of M4), periplasmatic
   Sb_Y (Intermediate Of M4) [cytosol] → Sb_Y (Intermediate Of M4) [periplasm]

963. Sb_Y (Intermediate Of M4) diffusion extracellular to periplasm
   Sb_Y (Intermediate Of M4) [extracellular space] ⇌ Sb_Y (Intermediate Of M4) [periplasm]

964. SCH 488128 diffusion extracellular to periplasm
   SCH 488128 [extracellular space] ⇌ SCH 488128 [periplasm]

965. Glucuronate transport in via proton symport SCH 488128, periplasmatic
   proton [periplasm] + SCH 488128 [periplasm] → proton [cytosol] + SCH 488128 [cytosol]

966. SCH 57871 Glucuronide diffusion extracellular to periplasm
   SCH 57871 Glucuronide [extracellular space] ⇌ SCH 57871 Glucuronide [periplasm]

967. Glucuronate transport in via proton symport SCH 57871 Glucuronide, periplasmatic
   proton [periplasm] + SCH 57871 Glucuronide [periplasm] → proton [cytosol] + SCH 57871 Glucuronide [cytosol]

968. beta-glucuronidase reaction product export SCH 57871, periplasmatic
   SCH 57871 [cytosol] → SCH 57871 [periplasm]

969. SCH 57871 diffusion extracellular to periplasm
   SCH 57871 [extracellular space] ⇌ SCH 57871 [periplasm]

970. selenite diffusion extracellular to periplasm
   selenite [extracellular space] ⇌ selenite [periplasm]

971. selenate diffusion extracellular to periplasm
   selenate [extracellular space] ⇌ selenate [periplasm]

972. D-serine diffusion extracellular to periplasm
   D-serine [extracellular space] ⇌ D-serine [periplasm]

973. d_Serine transport via proton symport, periplasmatic
   proton [periplasm] + D-serine [periplasm] ⇌ proton [cytosol] + D-serine [cytosol]

974. L-serine diffusion extracellular to periplasm
   L-serine [extracellular space] ⇌ L-serine [periplasm]

975. Major Facilitator (Mfs) Tcdb:2.A.18.8.1, periplasmatic
   proton [periplasm] + L-serine [periplasm] → proton [cytosol] + L-serine [cytosol]

976. Major Facilitator (Mfs) Tcdb:2.A.1.44.1, periplasmatic
   L-serine [periplasm] ⇌ L-serine [cytosol]

977. Nw 1689 Acyl Glucuronide diffusion extracellular to periplasm
   Nw 1689 Acyl Glucuronide [extracellular space] ⇌ Nw 1689 Acyl Glucuronide [periplasm]

978. Glucuronate transport in via proton symport Nw 1689 Acyl Glucuronide, periplasmatic
   proton [periplasm] + Nw 1689 Acyl Glucuronide [periplasm] → proton [cytosol] + Nw 1689 Acyl Glucuronide [cytosol]

979. beta-glucuronidase reaction product export Nw 1689 (N-Dealkylated Safinamide), periplasmatic
   Nw 1689 (N-Dealkylated Safinamide) [cytosol] → Nw 1689 (N-Dealkylated Safinamide) [periplasm]

980. Nw 1689 (N-Dealkylated Safinamide) diffusion extracellular to periplasm
   Nw 1689 (N-Dealkylated Safinamide) [extracellular space] ⇌ Nw 1689 (N-Dealkylated Safinamide) [periplasm]

981. Sulfathiazole Glucuronide diffusion extracellular to periplasm
   Sulfathiazole Glucuronide [extracellular space] ⇌ Sulfathiazole Glucuronide [periplasm]

982. Glucuronate transport in via proton symport Sulfathiazole Glucuronide, periplasmatic
   proton [periplasm] + Sulfathiazole Glucuronide [periplasm] → proton [cytosol] + Sulfathiazole Glucuronide [cytosol]

983. beta-glucuronidase reaction product export Sulfathiazole, periplasmatic
   Sulfathiazole [cytosol] → Sulfathiazole [periplasm]

984. Sulfathiazole diffusion extracellular to periplasm
   Sulfathiazole [extracellular space] ⇌ Sulfathiazole [periplasm]

985. Siroheme diffusion extracellular to periplasm
   Siroheme [extracellular space] ⇌ Siroheme [periplasm]

986. Siroheme transport via ABC system, periplasmatic
   ATP [cytosol] + Water [cytosol] + Siroheme [periplasm] → ADP [cytosol] + proton [cytosol] + hydrogenphosphate [cytosol] + Siroheme [cytosol]

987. simvastatin-acyl-glucuronide diffusion extracellular to periplasm
   simvastatin-acyl-glucuronide [extracellular space] ⇌ simvastatin-acyl-glucuronide [periplasm]

988. Glucuronate transport in via proton symport simvastatin-acyl-glucuronide, periplasmatic
   proton [periplasm] + simvastatin-acyl-glucuronide [periplasm] → proton [cytosol] + simvastatin-acyl-glucuronide [cytosol]

989. 2-Sulfamoylacetylphenol Glucuronide diffusion extracellular to periplasm
   2-Sulfamoylacetylphenol Glucuronide [extracellular space] ⇌ 2-Sulfamoylacetylphenol Glucuronide [periplasm]

990. Glucuronate transport in via proton symport 2-Sulfamoylacetylphenol Glucuronide, periplasmatic
   proton [periplasm] + 2-Sulfamoylacetylphenol Glucuronide [periplasm] → proton [cytosol] + 2-Sulfamoylacetylphenol Glucuronide [cytosol]

991. beta-glucuronidase reaction product export 2-Sulfamoylacetylphenol, periplasmatic
   2-Sulfamoylacetylphenol [cytosol] → 2-Sulfamoylacetylphenol [periplasm]

992. 2-Sulfamoylacetylphenol diffusion extracellular to periplasm
   2-Sulfamoylacetylphenol [extracellular space] ⇌ 2-Sulfamoylacetylphenol [periplasm]

993. beta-glucuronidase reaction product export simvastatin dihydroxy acid form, periplasmatic
   simvastatin dihydroxy acid form [cytosol] → simvastatin dihydroxy acid form [periplasm]

994. simvastatin dihydroxy acid form diffusion extracellular to periplasm
   simvastatin dihydroxy acid form [extracellular space] ⇌ simvastatin dihydroxy acid form [periplasm]

995. SN38 glucuronide diffusion extracellular to periplasm
   SN38 glucuronide [extracellular space] ⇌ SN38 glucuronide [periplasm]

996. Glucuronate transport in via proton symport SN38 glucuronide, periplasmatic
   proton [periplasm] + SN38 glucuronide [periplasm] → proton [cytosol] + SN38 glucuronide [cytosol]

997. beta-glucuronidase reaction product export SN-38 (active metabolite of irinotecan), periplasmatic
   SN-38 [cytosol] → SN-38 [periplasm]

998. SN-38 diffusion extracellular to periplasm
   SN-38 [extracellular space] ⇌ SN-38 [periplasm]

999. sulfate diffusion extracellular to periplasm
   sulfate [extracellular space] ⇌ sulfate [periplasm]

1000. sulfate transport in via proton symport, periplasmatic
   proton [periplasm] + sulfate [periplasm] ⇌ proton [cytosol] + sulfate [cytosol]

1001. sulfate transport via ABC system, periplasmatic, EC 3.6.3.25
   ATP [cytosol] + Water [cytosol] + sulfate [periplasm] → ADP [cytosol] + proton [cytosol] + hydrogenphosphate [cytosol] + sulfate [cytosol]

1002. Spermidine diffusion extracellular to periplasm
   Spermidine [extracellular space] ⇌ Spermidine [periplasm]

1003. spermidine transport via ABC system, periplasmatic, EC 3.6.3.31
   ATP [cytosol] + Water [cytosol] + Spermidine [periplasm] → ADP [cytosol] + proton [cytosol] + hydrogenphosphate [cytosol] + Spermidine [cytosol]

1004. Sulfinpyrazone Glucuronide diffusion extracellular to periplasm
   Sulfinpyrazone Glucuronide [extracellular space] ⇌ Sulfinpyrazone Glucuronide [periplasm]

1005. Glucuronate transport in via proton symport Sulfinpyrazone Glucuronide, periplasmatic
   proton [periplasm] + Sulfinpyrazone Glucuronide [periplasm] → proton [cytosol] + Sulfinpyrazone Glucuronide [cytosol]

1006. Sulfinpyrazone Sulfone Glucuronide diffusion extracellular to periplasm
   Sulfinpyrazone Sulfone Glucuronide [extracellular space] ⇌ Sulfinpyrazone Sulfone Glucuronide [periplasm]

1007. Glucuronate transport in via proton symport Sulfinpyrazone Sulfone Glucuronide, periplasmatic
   proton [periplasm] + Sulfinpyrazone Sulfone Glucuronide [periplasm] → proton [cytosol] + Sulfinpyrazone Sulfone Glucuronide [cytosol]

1008. beta-glucuronidase reaction product export Sulfinpyrazone Sulfone, periplasmatic
   Sulfinpyrazone Sulfone [cytosol] → Sulfinpyrazone Sulfone [periplasm]

1009. Sulfinpyrazone Sulfone diffusion extracellular to periplasm
   Sulfinpyrazone Sulfone [extracellular space] ⇌ Sulfinpyrazone Sulfone [periplasm]

1010. beta-glucuronidase reaction product export Sulfinpyrazone, periplasmatic
   Sulfinpyrazone [cytosol] → Sulfinpyrazone [periplasm]

1011. Sulfinpyrazone diffusion extracellular to periplasm
   Sulfinpyrazone [extracellular space] ⇌ Sulfinpyrazone [periplasm]

1012. Sitagliptin M3 (Ether Glucuronide Conjugate Of A Hydroxylated Derivative) diffusion extracellular to periplasm
   Sitagliptin M3 (Ether Glucuronide Conjugate Of A Hydroxylated Derivative) [extracellular space] ⇌ Sitagliptin M3 (Ether Glucuronide Conjugate Of A Hydroxylated Derivative) [periplasm]

1013. Glucuronate transport in via proton symport Sitagliptin M3 (Ether Glucuronide Conjugate Of A Hydroxylated Derivative), periplasm... <Preview truncated at 128 characters>
   proton [periplasm] + Sitagliptin M3 (Ether Glucuronide Conjugate Of A Hydroxylated Derivative) [periplasm] → proton [cytosol] + Sitagliptin M3 (Ether Glucuronide Conjugate Of A Hydroxylated Derivative) [cytosol]

1014. Sitagliptin M4 (N-Carbomyl Glucuronide Conjugate) diffusion extracellular to periplasm
   Sitagliptin M4 (N-Carbomyl Glucuronide Conjugate) [extracellular space] ⇌ Sitagliptin M4 (N-Carbomyl Glucuronide Conjugate) [periplasm]

1015. Glucuronate transport in via proton symport Sitagliptin M4 (N-Carbomyl Glucuronide Conjugate), periplasmatic
   proton [periplasm] + Sitagliptin M4 (N-Carbomyl Glucuronide Conjugate) [periplasm] → proton [cytosol] + Sitagliptin M4 (N-Carbomyl Glucuronide Conjugate) [cytosol]

1016. beta-glucuronidase reaction product export Sitagliptin, periplasmatic
   Sitagliptin [cytosol] → Sitagliptin [periplasm]

1017. Sitagliptin diffusion extracellular to periplasm
   Sitagliptin [extracellular space] ⇌ Sitagliptin [periplasm]

1018. Stachyose diffusion extracellular to periplasm
   Stachyose [extracellular space] ⇌ Stachyose [periplasm]

1019. stachyose transport via ABC system (import), periplasmatic
   ATP [cytosol] + Water [cytosol] + Stachyose [periplasm] → ADP [cytosol] + proton [cytosol] + hydrogenphosphate [cytosol] + Stachyose [cytosol]

1020. Sucrose diffusion extracellular to periplasm
   Sucrose [extracellular space] ⇌ Sucrose [periplasm]

1021. sucrose transport via PEP:Pyr PTS, periplasmatic
   Phosphoenolpyruvate [cytosol] + Sucrose [periplasm] → Pyruvate [cytosol] + Sucrose 6-phosphate [cytosol]

1022. sulfoacetate diffusion extracellular to periplasm
   sulfoacetate [extracellular space] ⇌ sulfoacetate [periplasm]

1023. sulfoacetate transport via ABC system, periplasmatic
   ATP [cytosol] + Water [cytosol] + sulfoacetate [periplasm] → ADP [cytosol] + proton [cytosol] + hydrogenphosphate [cytosol] + sulfoacetate [cytosol]

1024. S-4-Hydroxywarfarin Glucuronate diffusion extracellular to periplasm
   S-4-Hydroxywarfarin Glucuronate [extracellular space] ⇌ S-4-Hydroxywarfarin Glucuronate [periplasm]

1025. Glucuronate transport in via proton symport S-4-Hydroxywarfarin Glucuronate, periplasmatic
   S-4-Hydroxywarfarin Glucuronate [periplasm] + proton [periplasm] → S-4-Hydroxywarfarin Glucuronate [cytosol] + proton [cytosol]

1026. beta-glucuronidase reaction product export S-4-Hydroxywarfarin, periplasmatic
   S-4-Hydroxywarfarin [cytosol] → S-4-Hydroxywarfarin [periplasm]

1027. S-4-Hydroxywarfarin diffusion extracellular to periplasm
   S-4-Hydroxywarfarin [extracellular space] ⇌ S-4-Hydroxywarfarin [periplasm]

1028. S-6-Hydroxywarfarin Glucuronate diffusion extracellular to periplasm
   S-6-Hydroxywarfarin Glucuronate [extracellular space] ⇌ S-6-Hydroxywarfarin Glucuronate [periplasm]

1029. Glucuronate transport in via proton symport S-6-Hydroxywarfarin Glucuronate, periplasmatic
   S-6-Hydroxywarfarin Glucuronate [periplasm] + proton [periplasm] → S-6-Hydroxywarfarin Glucuronate [cytosol] + proton [cytosol]

1030. beta-glucuronidase reaction product export S-6-Hydroxywarfarin, periplasmatic
   S-6-Hydroxywarfarin [cytosol] → S-6-Hydroxywarfarin [periplasm]

1031. S-6-Hydroxywarfarin diffusion extracellular to periplasm
   S-6-Hydroxywarfarin [extracellular space] ⇌ S-6-Hydroxywarfarin [periplasm]

1032. D-Tagaturonate diffusion extracellular to periplasm
   D-Tagaturonate [extracellular space] ⇌ D-Tagaturonate [periplasm]

1033. D-Tagaturonate transport via ABC system, periplasmatic
   ATP [cytosol] + Water [cytosol] + D-Tagaturonate [periplasm] → ADP [cytosol] + proton [cytosol] + hydrogenphosphate [cytosol] + D-Tagaturonate [cytosol]

1034. N-(2-Methyl-3-Chlorophenyl)-Anthranilic Acid diffusion extracellular to periplasm
   N-(2-Methyl-3-Chlorophenyl)-Anthranilic Acid [extracellular space] ⇌ N-(2-Methyl-3-Chlorophenyl)-Anthranilic Acid [periplasm]

1035. Glucuronate transport in via proton symport N-(2-Methyl-3-Chlorophenyl)-Anthranilic Acid, periplasmatic
   proton [periplasm] + N-(2-Methyl-3-Chlorophenyl)-Anthranilic Acid [periplasm] → proton [cytosol] + N-(2-Methyl-3-Chlorophenyl)-Anthranilic Acid [cytosol]

1036. Taurine diffusion extracellular to periplasm
   Taurine [extracellular space] ⇌ Taurine [periplasm]

1037. taurine transport via ABC system, periplasmatic, EC 3.6.3.36
   ATP [cytosol] + Water [cytosol] + Taurine [periplasm] → ADP [cytosol] + proton [cytosol] + hydrogenphosphate [cytosol] + Taurine [cytosol]

1038. Troglitazone Glucuronide diffusion extracellular to periplasm
   Troglitazone Glucuronide [extracellular space] ⇌ Troglitazone Glucuronide [periplasm]

1039. Glucuronate transport in via proton symport Troglitazone Glucuronide, periplasmatic
   proton [periplasm] + Troglitazone Glucuronide [periplasm] → proton [cytosol] + Troglitazone Glucuronide [cytosol]

1040. beta-glucuronidase reaction product export Troglitazone, periplasmatic
   Troglitazone [cytosol] → Troglitazone [periplasm]

1041. Troglitazone diffusion extracellular to periplasm
   Troglitazone [extracellular space] ⇌ Troglitazone [periplasm]

1042. Tetrahydrofolate secretion, periplasmatic
   5,6,7,8-Tetrahydrofolate [cytosol] → 5,6,7,8-Tetrahydrofolate [periplasm]

1043. 5,6,7,8-Tetrahydrofolate diffusion extracellular to periplasm
   5,6,7,8-Tetrahydrofolate [extracellular space] ⇌ 5,6,7,8-Tetrahydrofolate [periplasm]

1044. Thiamin diffusion extracellular to periplasm
   Thiamin [extracellular space] ⇌ Thiamin [periplasm]

1045. thiamine transport via ABC system, periplasmatic
   ATP [cytosol] + Water [cytosol] + Thiamin [periplasm] → ADP [cytosol] + proton [cytosol] + hydrogenphosphate [cytosol] + Thiamin [cytosol]

1046. Thiamine Transport in via Proton Antiport, periplasmatic
   proton [cytosol] + Thiamin [periplasm] ⇌ proton [periplasm] + Thiamin [cytosol]

1047. L-threonine diffusion extracellular to periplasm
   L-threonine [extracellular space] ⇌ L-threonine [periplasm]

1048. L-threonine reversible transport via proton symport, periplasmatic
   proton [periplasm] + L-threonine [periplasm] ⇌ proton [cytosol] + L-threonine [cytosol]

1049. beta-glucuronidase reaction product export thiomethyl-sulphoxide-conjugate-acetaminophen, periplasmatic
   thiomethyl-sulphoxide-conjugate-acetaminophen [cytosol] → thiomethyl-sulphoxide-conjugate-acetaminophen [periplasm]

1050. thiomethyl-sulphoxide-conjugate-acetaminophen diffusion extracellular to periplasm
   thiomethyl-sulphoxide-conjugate-acetaminophen [extracellular space] ⇌ thiomethyl-sulphoxide-conjugate-acetaminophen [periplasm]

1051. Thymidine diffusion extracellular to periplasm
   Thymidine [extracellular space] ⇌ Thymidine [periplasm]

1052. Thymidine Transport in via Proton Symport Reversible, periplasmatic
   proton [periplasm] + Thymidine [periplasm] ⇌ proton [cytosol] + Thymidine [cytosol]

1053. Thymidine Transport in via Sodium Symport, periplasmatic
   Sodium [periplasm] + Thymidine [periplasm] → Sodium [cytosol] + Thymidine [cytosol]

1054. beta-glucuronidase reaction product export Tolfenamic Acid 1A, periplasmatic
   Tolfenamic Acid 1A [cytosol] → Tolfenamic Acid 1A [periplasm]

1055. Tolfenamic Acid 1A diffusion extracellular to periplasm
   Tolfenamic Acid 1A [extracellular space] ⇌ Tolfenamic Acid 1A [periplasm]

1056. beta-glucuronidase reaction product export Tolfenamic Acid 1B, periplasmatic
   Tolfenamic Acid 1B [cytosol] → Tolfenamic Acid 1B [periplasm]

1057. Tolfenamic Acid 1B diffusion extracellular to periplasm
   Tolfenamic Acid 1B [extracellular space] ⇌ Tolfenamic Acid 1B [periplasm]

1058. beta-glucuronidase reaction product export Tolfenamic Acid 1X, periplasmatic
   Tolfenamic Acid 1X [cytosol] → Tolfenamic Acid 1X [periplasm]

1059. Tolfenamic Acid 1X diffusion extracellular to periplasm
   Tolfenamic Acid 1X [extracellular space] ⇌ Tolfenamic Acid 1X [periplasm]

1060. beta-glucuronidase reaction product export Tolfenamic Acid 2A, periplasmatic
   Tolfenamic Acid 2A [cytosol] → Tolfenamic Acid 2A [periplasm]

1061. Tolfenamic Acid 2A diffusion extracellular to periplasm
   Tolfenamic Acid 2A [extracellular space] ⇌ Tolfenamic Acid 2A [periplasm]

1062. beta-glucuronidase reaction product export Tolfenamic Acid 2, periplasmatic
   Tolfenamic Acid 2 [cytosol] → Tolfenamic Acid 2 [periplasm]

1063. Tolfenamic Acid 2 diffusion extracellular to periplasm
   Tolfenamic Acid 2 [extracellular space] ⇌ Tolfenamic Acid 2 [periplasm]

1064. beta-glucuronidase reaction product export Tolfenamic Acid 3, periplasmatic
   Tolfenamic Acid 3 [cytosol] → Tolfenamic Acid 3 [periplasm]

1065. Tolfenamic Acid 3 diffusion extracellular to periplasm
   Tolfenamic Acid 3 [extracellular space] ⇌ Tolfenamic Acid 3 [periplasm]

1066. beta-glucuronidase reaction product export Tolfenamic Acid 4, periplasmatic
   Tolfenamic Acid 4 [cytosol] → Tolfenamic Acid 4 [periplasm]

1067. Tolfenamic Acid 4 diffusion extracellular to periplasm
   Tolfenamic Acid 4 [extracellular space] ⇌ Tolfenamic Acid 4 [periplasm]

1068. N-(2-Hydroxymethyl-3-Chlorophenyl)-Anthranilic Acid  diffusion extracellular to periplasm
   N-(2-Hydroxymethyl-3-Chlorophenyl)-Anthranilic Acid [extracellular space] ⇌ N-(2-Hydroxymethyl-3-Chlorophenyl)-Anthranilic Acid [periplasm]

1069. Glucuronate transport in via proton symport N-(2-Hydroxymethyl-3-Chlorophenyl)-Anthranilic Acid, periplasmatic
   proton [periplasm] + N-(2-Hydroxymethyl-3-Chlorophenyl)-Anthranilic Acid [periplasm] → proton [cytosol] + N-(2-Hydroxymethyl-3-Chlorophenyl)-Anthranilic Acid [cytosol]

1070. N-(2-Hydroxymethyl-3-Chloro-4-Hydroxyphenyl)-Anthranilic Acid  diffusion extracellular to periplasm
   N-(2-Hydroxymethyl-3-Chloro-4-Hydroxyphenyl)-Anthranilic Acid [extracellular space] ⇌ N-(2-Hydroxymethyl-3-Chloro-4-Hydroxyphenyl)-Anthranilic Acid [periplasm]

1071. Glucuronate transport in via proton symport N-(2-Hydroxymethyl-3-Chloro-4-Hydroxyphenyl)-Anthranilic Acid, periplasmatic
   proton [periplasm] + N-(2-Hydroxymethyl-3-Chloro-4-Hydroxyphenyl)-Anthranilic Acid [periplasm] → proton [cytosol] + N-(2-Hydroxymethyl-3-Chloro-4-Hydroxyphenyl)-Anthranilic Acid [cytosol]

1072. N-(2-Formyl-3-Chlorophenyl) Anthranilic Acid  diffusion extracellular to periplasm
   N-(2-Formyl-3-Chlorophenyl) Anthranilic Acid [extracellular space] ⇌ N-(2-Formyl-3-Chlorophenyl) Anthranilic Acid [periplasm]

1073. Glucuronate transport in via proton symport N-(2-Formyl-3-Chlorophenyl) Anthranilic Acid, periplasmatic
   proton [periplasm] + N-(2-Formyl-3-Chlorophenyl) Anthranilic Acid [periplasm] → proton [cytosol] + N-(2-Formyl-3-Chlorophenyl) Anthranilic Acid [cytosol]

1074. Tolfenamic Acid M4A diffusion extracellular to periplasm
   Tolfenamic Acid M4A [extracellular space] ⇌ Tolfenamic Acid M4A [periplasm]

1075. Glucuronate transport in via proton symport Tolfenamic Acid M4A, periplasmatic
   proton [periplasm] + Tolfenamic Acid M4A [periplasm] → proton [cytosol] + Tolfenamic Acid M4A [cytosol]

1076. N-(2-Methyl-3- Chloro-4-Hydroxyphenyl)-Anthranilic Acid  diffusion extracellular to periplasm
   N-(2-Methyl-3- Chloro-4-Hydroxyphenyl)-Anthranilic Acid [extracellular space] ⇌ N-(2-Methyl-3- Chloro-4-Hydroxyphenyl)-Anthranilic Acid [periplasm]

1077. Glucuronate transport in via proton symport N-(2-Methyl-3- Chloro-4-Hydroxyphenyl)-Anthranilic Acid, periplasmatic
   proton [periplasm] + N-(2-Methyl-3- Chloro-4-Hydroxyphenyl)-Anthranilic Acid [periplasm] → proton [cytosol] + N-(2-Methyl-3- Chloro-4-Hydroxyphenyl)-Anthranilic Acid [cytosol]

1078. Tolfenamic Acid M5A diffusion extracellular to periplasm
   Tolfenamic Acid M5A [extracellular space] ⇌ Tolfenamic Acid M5A [periplasm]

1079. Glucuronate transport in via proton symport Tolfenamic Acid M5A, periplasmatic
   proton [periplasm] + Tolfenamic Acid M5A [periplasm] → proton [cytosol] + Tolfenamic Acid M5A [cytosol]

1080. Tolfenamic Acid M5B diffusion extracellular to periplasm
   Tolfenamic Acid M5B [extracellular space] ⇌ Tolfenamic Acid M5B [periplasm]

1081. Glucuronate transport in via proton symport Tolfenamic Acid M5B, periplasmatic
   proton [periplasm] + Tolfenamic Acid M5B [periplasm] → proton [cytosol] + Tolfenamic Acid M5B [cytosol]

1082. N-(2-Methyl-3-Chloro-5-Hydroxyphenyl)-Anthranilic Acid  diffusion extracellular to periplasm
   N-(2-Methyl-3-Chloro-5-Hydroxyphenyl)-Anthranilic Acid [extracellular space] ⇌ N-(2-Methyl-3-Chloro-5-Hydroxyphenyl)-Anthranilic Acid [periplasm]

1083. Glucuronate transport in via proton symport N-(2-Methyl-3-Chloro-5-Hydroxyphenyl)-Anthranilic Acid, periplasmatic
   proton [periplasm] + N-(2-Methyl-3-Chloro-5-Hydroxyphenyl)-Anthranilic Acid [periplasm] → proton [cytosol] + N-(2-Methyl-3-Chloro-5-Hydroxyphenyl)-Anthranilic Acid [cytosol]

1084. beta-glucuronidase reaction product export N-(2-Methyl-3-Chloro-5-Hydroxyphenyl)-Anthranilic Acid, periplasmatic
   N-(2-Methyl-3-Chloro-5-Hydroxyphenyl)-Anthranilic Acid [cytosol] → N-(2-Methyl-3-Chloro-5-Hydroxyphenyl)-Anthranilic Acid [periplasm]

1085. N-(2-Carboxy-3-Chlorophenyl)-Anthranilic Acid  diffusion extracellular to periplasm
   N-(2-Carboxy-3-Chlorophenyl)-Anthranilic Acid [extracellular space] ⇌ N-(2-Carboxy-3-Chlorophenyl)-Anthranilic Acid [periplasm]

1086. Glucuronate transport in via proton symport N-(2-Carboxy-3-Chlorophenyl)-Anthranilic Acid, periplasmatic
   proton [periplasm] + N-(2-Carboxy-3-Chlorophenyl)-Anthranilic Acid [periplasm] → proton [cytosol] + N-(2-Carboxy-3-Chlorophenyl)-Anthranilic Acid [cytosol]

1087. N-(2-Methyl-3-Chloro-4-Metoxyphenyl)-Anthranilic Acid  diffusion extracellular to periplasm
   N-(2-Methyl-3-Chloro-4-Metoxyphenyl)-Anthranilic Acid [extracellular space] ⇌ N-(2-Methyl-3-Chloro-4-Metoxyphenyl)-Anthranilic Acid [periplasm]

1088. Glucuronate transport in via proton symport N-(2-Methyl-3-Chloro-4-Metoxyphenyl)-Anthranilic Acid, periplasmatic
   proton [periplasm] + N-(2-Methyl-3-Chloro-4-Metoxyphenyl)-Anthranilic Acid [periplasm] → proton [cytosol] + N-(2-Methyl-3-Chloro-4-Metoxyphenyl)-Anthranilic Acid [cytosol]

1089. beta-glucuronidase reaction product export Tolfenamic Acid, periplasmatic
   Tolfenamic Acid [cytosol] → Tolfenamic Acid [periplasm]

1090. Tolfenamic Acid diffusion extracellular to periplasm
   Tolfenamic Acid [extracellular space] ⇌ Tolfenamic Acid [periplasm]

1091. Telmisartan Glucuronide diffusion extracellular to periplasm
   Telmisartan Glucuronide [extracellular space] ⇌ Telmisartan Glucuronide [periplasm]

1092. Glucuronate transport in via proton symport Telmisartan Glucuronide, periplasmatic
   proton [periplasm] + Telmisartan Glucuronide [periplasm] → proton [cytosol] + Telmisartan Glucuronide [cytosol]

1093. beta-glucuronidase reaction product export Telmisartan, periplasmatic
   Telmisartan [cytosol] → Telmisartan [periplasm]

1094. Telmisartan diffusion extracellular to periplasm
   Telmisartan [extracellular space] ⇌ Telmisartan [periplasm]

1095. beta-glucuronidase reaction product export thiomethyl-conjugate-acetaminophen, periplasmatic
   thiomethyl-conjugate-acetaminophen [cytosol] → thiomethyl-conjugate-acetaminophen [periplasm]

1096. thiomethyl-conjugate-acetaminophen diffusion extracellular to periplasm
   thiomethyl-conjugate-acetaminophen [extracellular space] ⇌ thiomethyl-conjugate-acetaminophen [periplasm]

1097. Trimethylamine N-oxide diffusion extracellular to periplasm
   Trimethylamine N-oxide [extracellular space] ⇌ Trimethylamine N-oxide [periplasm]

1098. trimethylamine diffusion extracellular to periplasm
   trimethylamine [extracellular space] ⇌ trimethylamine [periplasm]

1099. Tolcapone N-Acetyl Amino Glucuronide diffusion extracellular to periplasm
   Tolcapone N-Acetyl Amino Glucuronide [extracellular space] ⇌ Tolcapone N-Acetyl Amino Glucuronide [periplasm]

1100. Glucuronate transport in via proton symport Tolcapone N-Acetyl Amino Glucuronide, periplasmatic
   proton [periplasm] + Tolcapone N-Acetyl Amino Glucuronide [periplasm] → proton [cytosol] + Tolcapone N-Acetyl Amino Glucuronide [cytosol]

1101. beta-glucuronidase reaction product export Tolcapone N-Acetyl Amino Metabolite, periplasmatic
   Tolcapone N-Acetyl Amino Metabolite [cytosol] → Tolcapone N-Acetyl Amino Metabolite [periplasm]

1102. Tolcapone N-Acetyl Amino Metabolite diffusion extracellular to periplasm
   Tolcapone N-Acetyl Amino Metabolite [extracellular space] ⇌ Tolcapone N-Acetyl Amino Metabolite [periplasm]

1103. Tolcapone Amine Glucuronide diffusion extracellular to periplasm
   Tolcapone Amine Glucuronide [extracellular space] ⇌ Tolcapone Amine Glucuronide [periplasm]

1104. Glucuronate transport in via proton symport Tolcapone Amine Glucuronide, periplasmatic
   proton [periplasm] + Tolcapone Amine Glucuronide [periplasm] → proton [cytosol] + Tolcapone Amine Glucuronide [cytosol]

1105. beta-glucuronidase reaction product export Tolcapone Amine Derivative, periplasmatic
   Tolcapone Amine Derivative [cytosol] → Tolcapone Amine Derivative [periplasm]

1106. Tolcapone Amine Derivative diffusion extracellular to periplasm
   Tolcapone Amine Derivative [extracellular space] ⇌ Tolcapone Amine Derivative [periplasm]

1107. Tolcapone 3-Beta-D-Glucuronide diffusion extracellular to periplasm
   Tolcapone 3-Beta-D-Glucuronide [extracellular space] ⇌ Tolcapone 3-Beta-D-Glucuronide [periplasm]

1108. Glucuronate transport in via proton symport Tolcapone 3-Beta-D-Glucuronide, periplasmatic
   proton [periplasm] + Tolcapone 3-Beta-D-Glucuronide [periplasm] → proton [cytosol] + Tolcapone 3-Beta-D-Glucuronide [cytosol]

1109. beta-glucuronidase reaction product export Tolcapone?Ñ?è, periplasmatic
   Tolcapone [cytosol] → Tolcapone [periplasm]

1110. Tolcapone?Ñ?è diffusion extracellular to periplasm
   Tolcapone [extracellular space] ⇌ Tolcapone [periplasm]

1111. beta-glucuronidase reaction product export Tempol Hydroxylamine, periplasmatic
   Tempol Hydroxylamine [cytosol] → Tempol Hydroxylamine [periplasm]

1112. Tempol Hydroxylamine diffusion extracellular to periplasm
   Tempol Hydroxylamine [extracellular space] ⇌ Tempol Hydroxylamine [periplasm]

1113. Tempol 1-O-Glucuronide And 4-O-Glucoside diffusion extracellular to periplasm
   Tempol 1-O-Glucuronide And 4-O-Glucoside [extracellular space] ⇌ Tempol 1-O-Glucuronide And 4-O-Glucoside [periplasm]

1114. Glucuronate transport in via proton symport Tempol 1-O-Glucuronide And 4-O-Glucoside, periplasmatic
   proton [periplasm] + Tempol 1-O-Glucuronide And 4-O-Glucoside [periplasm] → proton [cytosol] + Tempol 1-O-Glucuronide And 4-O-Glucoside [cytosol]

1115. Tempol 4-O-Glucuronide diffusion extracellular to periplasm
   Tempol 4-O-Glucuronide [extracellular space] ⇌ Tempol 4-O-Glucuronide [periplasm]

1116. Glucuronate transport in via proton symport Tempol 4-O-Glucuronide, periplasmatic
   proton [periplasm] + Tempol 4-O-Glucuronide [periplasm] → proton [cytosol] + Tempol 4-O-Glucuronide [cytosol]

1117. beta-glucuronidase reaction product export Tempol 4-O-Glucoside, periplasmatic
   Tempol 4-O-Glucoside [cytosol] → Tempol 4-O-Glucoside [periplasm]

1118. Tempol 4-O-Glucoside diffusion extracellular to periplasm
   Tempol 4-O-Glucoside [extracellular space] ⇌ Tempol 4-O-Glucoside [periplasm]

1119. Trehalose diffusion extracellular to periplasm
   Trehalose [extracellular space] ⇌ Trehalose [periplasm]

1120. trehalose transport via PEP:Pyr PTS, periplasmatic, EC 2.7.1.69
   Phosphoenolpyruvate [cytosol] + Trehalose [periplasm] → Pyruvate [cytosol] + alpha,alpha-Trehalose 6-phosphate [cytosol]

1121. L-tryptophan diffusion extracellular to periplasm
   L-tryptophan [extracellular space] ⇌ L-tryptophan [periplasm]

1122. L-tryptophan reversible transport via proton symport, periplasmatic
   proton [periplasm] + L-tryptophan [periplasm] ⇌ proton [cytosol] + L-tryptophan [cytosol]

1123. thiomethyl-sulphoxide-acetaminophen-glucuronide diffusion extracellular to periplasm
   thiomethyl-sulphoxide-acetaminophen-glucuronide [extracellular space] ⇌ thiomethyl-sulphoxide-acetaminophen-glucuronide [periplasm]

1124. Glucuronate transport in via proton symport thiomethyl-sulphoxide-acetaminophen-glucuronide, periplasmatic
   proton [periplasm] + thiomethyl-sulphoxide-acetaminophen-glucuronide [periplasm] → proton [cytosol] + thiomethyl-sulphoxide-acetaminophen-glucuronide [cytosol]

1125. thiosulfate(2-) diffusion extracellular to periplasm
   thiosulfate(2-) [extracellular space] ⇌ thiosulfate(2-) [periplasm]

1126. thiosulfate transport via ABC system, periplasmatic, EC 3.6.3.25
   ATP [cytosol] + Water [cytosol] + thiosulfate(2-) [periplasm] → ADP [cytosol] + proton [cytosol] + hydrogenphosphate [cytosol] + thiosulfate(2-) [cytosol]

1127. tetradecanoate (n-C14:0) diffusion extracellular to periplasm
   tetradecanoate (n-C14:0) [extracellular space] ⇌ tetradecanoate (n-C14:0) [periplasm]

1128. Tetradecanoate transport via proton symport, periplasmatic
   proton [periplasm] + tetradecanoate (n-C14:0) [periplasm] → proton [cytosol] + tetradecanoate (n-C14:0) [cytosol]

1129. L-tyrosine diffusion extracellular to periplasm
   L-tyrosine [extracellular space] ⇌ L-tyrosine [periplasm]

1130. L-tyrosine reversible transport via proton symport, periplasmatic
   proton [periplasm] + L-tyrosine [periplasm] ⇌ proton [cytosol] + L-tyrosine [cytosol]

1131. uracil diffusion extracellular to periplasm
   uracil [extracellular space] ⇌ uracil [periplasm]

1132. uracil transport in via proton symport, periplasmatic
   proton [periplasm] + uracil [periplasm] → proton [cytosol] + uracil [cytosol]

1133. Uridine diffusion extracellular to periplasm
   Uridine [extracellular space] ⇌ Uridine [periplasm]

1134. Uridine Transport in via Proton Symport Reversible, periplasmatic
   proton [periplasm] + Uridine [periplasm] ⇌ proton [cytosol] + Uridine [cytosol]

1135. Uridine Transport in via Sodium Symport, periplasmatic
   Sodium [periplasm] + Uridine [periplasm] → Sodium [cytosol] + Uridine [cytosol]

1136. L-valine diffusion extracellular to periplasm
   L-valine [extracellular space] ⇌ L-valine [periplasm]

1137. L-valine transport via ABC system, periplasmatic
   ATP [cytosol] + Water [cytosol] + L-valine [periplasm] → ADP [cytosol] + proton [cytosol] + hydrogenphosphate [cytosol] + L-valine [cytosol]

1138. L-valine reversible transport via proton symport, periplasmatic
   proton [periplasm] + L-valine [periplasm] ⇌ proton [cytosol] + L-valine [cytosol]

1139. Xanthine diffusion extracellular to periplasm
   Xanthine [extracellular space] ⇌ Xanthine [periplasm]

1140. xanthine transport in via proton symport, periplasmatic
   proton [periplasm] + Xanthine [periplasm] → proton [cytosol] + Xanthine [cytosol]

1141. xanthosine diffusion extracellular to periplasm
   xanthosine [extracellular space] ⇌ xanthosine [periplasm]

1142. Xanthosine transport via proton symport (periplasm), periplasmatic
   proton [periplasm] + xanthosine [periplasm] ⇌ proton [cytosol] + xanthosine [cytosol]

1143. aldehydo-D-xylose diffusion extracellular to periplasm
   aldehydo-D-xylose [extracellular space] ⇌ aldehydo-D-xylose [periplasm]

1144. D-xylose transport via ABC system, periplasmatic
   ATP [cytosol] + Water [cytosol] + aldehydo-D-xylose [periplasm] → ADP [cytosol] + proton [cytosol] + hydrogenphosphate [cytosol] + aldehydo-D-xylose [cytosol]

1145. D-Xylose Reversible Transport, periplasmatic
   aldehydo-D-xylose [periplasm] ⇌ aldehydo-D-xylose [cytosol]

1146. Zinc diffusion extracellular to periplasm
   Zinc [extracellular space] ⇌ Zinc [periplasm]

1147. zinc transport via ABC system, periplasmatic, EC 3.6.3.5
   ATP [cytosol] + Water [cytosol] + Zinc [periplasm] → ADP [cytosol] + proton [cytosol] + hydrogenphosphate [cytosol] + Zinc [cytosol]